Pathway: Carbon metabolism - Corynebacterium diphtheriae PW8
KEGG pathway cdw01200
Organism: Corynebacterium diphtheriae PW8 (Prokaryotes > Bacteria > Actinomycetota > Corynebacterium)
Derived from the reference map by orthology, which does not show that the pathway is active here.
Class: Pathway map

Carbon metabolism is the most basic aspect of life. This map presents an overall view of central carbon metabolism, where the number of carbons is shown for each compound denoted by a circle, excluding a cofactor (CoA, CoM, THF, or THMPT) that is replaced by an asterisk. The map contains carbon utilization pathways of glycolysis (map00010), pentose phosphate pathway (map00030), and citrate cycle (map00020), and six known carbon fixation pathways (map00710 and map00720) as well as some pathways of methane metabolism (map00680). The six carbon fixation pathways are: (1) reductive pentose phosphate cycle (Calvin cycle) in plants and cyanobacteria that perform oxygenic photosynthesis, (2) reductive citrate cycle in photosynthetic green sulfur bacteria and some chemolithoautotrophs, (3) 3-hydroxypropionate bi-cycle in photosynthetic green nonsulfur bacteria, two variants of 4-hydroxybutyrate pathways in Crenarchaeota called (4) hydroxypropionate-hydroxybutyrate cycle and (5) dicarboxylate-hydroxybutyrate cycle, and (6) reductive acetyl-CoA pathway in methanogenic bacteria.

[Pentose phosphate pathway (Pentose phosphate cycle) (module M00004, complete in this genome)]
1) beta-D-Glucose 6-phosphate => D-Glucono-1,5-lactone 6-phosphate. beta-D-Glucose 6-phosphate + NADP+ <=> D-Glucono-1,5-lactone 6-phosphate + NADPH + H+ (R02736, EC 1.1.1.363, 1.1.1.49). Catalysed by glucose-6-phosphate 1-dehydrogenase: zwf (CDPW8_1282). Alternatively: beta-D-Glucose 6-phosphate + NAD+ <=> D-Glucono-1,5-lactone 6-phosphate + NADH + H+ (R10907, EC 1.1.1.363). Catalysed by glucose-6-phosphate 1-dehydrogenase: zwf.
2) D-Glucono-1,5-lactone 6-phosphate => 6-Phospho-D-gluconate. D-Glucono-1,5-lactone 6-phosphate + H2O <=> 6-Phospho-D-gluconate (R02035, EC 3.1.1.31). Catalysed by 6-phosphogluconolactonase: pgl (CDPW8_1284).
3) 6-Phospho-D-gluconate => D-Ribulose 5-phosphate. 6-Phospho-D-gluconate + NADP+ <=> D-Ribulose 5-phosphate + CO2 + NADPH + H+ (R01528, EC 1.1.1.44). Catalysed by 6-phosphogluconate dehydrogenase: gnd (CDPW8_1191). Alternatively: 6-Phospho-D-gluconate + NAD+ <=> D-Ribulose 5-phosphate + CO2 + NADH + H+ (R10221, EC 1.1.1.343). Catalysed by 6-phosphogluconate dehydrogenase: gnd.
4) D-Ribulose 5-phosphate <=> D-Xylulose 5-phosphate (R01529, EC 5.1.3.1). Catalysed by ribulose-phosphate 3-epimerase: rpe (CDPW8_1298).
5) From the product of step 3: D-Ribulose 5-phosphate <=> D-Ribose 5-phosphate. D-Ribose 5-phosphate <=> D-Ribulose 5-phosphate (R01056, EC 5.3.1.6). Catalysed by ribose 5-phosphate isomerase B: rpi (CDPW8_1789).
6) D-Ribose 5-phosphate + D-Xylulose 5-phosphate <=> Sedoheptulose 7-phosphate + D-Glyceraldehyde 3-phosphate. Sedoheptulose 7-phosphate + D-Glyceraldehyde 3-phosphate <=> D-Ribose 5-phosphate + D-Xylulose 5-phosphate (R01641, EC 2.2.1.1). Catalysed by transketolase: tkt (CDPW8_1280).
7) Sedoheptulose 7-phosphate + D-Glyceraldehyde 3-phosphate <=> D-Erythrose 4-phosphate + D-Fructose 6-phosphate (R08575, EC 2.2.1.2). Catalysed by transaldolase: tal (CDPW8_1281).
8) D-Erythrose 4-phosphate + D-Xylulose 5-phosphate <=> D-Fructose 6-phosphate + D-Glyceraldehyde 3-phosphate. D-Fructose 6-phosphate + D-Glyceraldehyde 3-phosphate <=> D-Erythrose 4-phosphate + D-Xylulose 5-phosphate (R01067, EC 2.2.1.1). Catalysed by transketolase: tkt.
9) D-Fructose 6-phosphate <=> alpha-D-Glucose 6-phosphate. alpha-D-Glucose 6-phosphate <=> D-Fructose 6-phosphate (R13199, EC 5.3.1.9). Catalysed by glucose-6-phosphate isomerase: pgi (CDPW8_0804).
10) alpha-D-Glucose 6-phosphate <=> beta-D-Glucose 6-phosphate (R02739, EC 5.3.1.9). Catalysed by glucose-6-phosphate isomerase: pgi.

[Glycolysis (Embden-Meyerhof pathway), glucose => pyruvate (module M00001, complete in this genome)]
1) alpha-D-Glucose => alpha-D-Glucose 6-phosphate. ATP + alpha-D-Glucose <=> ADP + alpha-D-Glucose 6-phosphate (R01786, EC 2.7.1.2). Catalysed by glucokinase: CDPW8_0518, glk (CDPW8_1609). Alternatively: Polyphosphate + alpha-D-Glucose <=> Polyphosphate + alpha-D-Glucose 6-phosphate (R02189, EC 2.7.1.63). Catalysed by polyphosphate glucokinase: ppgK (CDPW8_1394).
2) alpha-D-Glucose 6-phosphate <=> D-Fructose 6-phosphate. Reaction R13199 (pgi), as in step 9 of module M00004.
3) D-Fructose 6-phosphate => D-Fructose 1,6-bisphosphate. ATP + D-Fructose 6-phosphate <=> ADP + D-Fructose 1,6-bisphosphate (R00756, EC 2.7.1.11). Catalysed by ATP-dependent phosphofructokinase / diphosphate-dependent phosphofructokinase: pfkA (CDPW8_1064).
4) D-Fructose 1,6-bisphosphate <=> Glycerone phosphate + D-Glyceraldehyde 3-phosphate (R01068, EC 4.1.2.13). Catalysed by fructose-bisphosphate aldolase, class II: fda (CDPW8_2050).
5) Glycerone phosphate <=> D-Glyceraldehyde 3-phosphate. D-Glyceraldehyde 3-phosphate <=> Glycerone phosphate (R01015, EC 5.3.1.1). Catalysed by triosephosphate isomerase (TIM): tpi (CDPW8_1286).
6) D-Glyceraldehyde 3-phosphate <=> 3-Phospho-D-glyceroyl phosphate. D-Glyceraldehyde 3-phosphate + Orthophosphate + NAD+ <=> 3-Phospho-D-glyceroyl phosphate + NADH + H+ (R01061, EC 1.2.1.12). Catalysed by glyceraldehyde 3-phosphate dehydrogenase (phosphorylating): gapB (CDPW8_0861), gapA (CDPW8_1288).
7) 3-Phospho-D-glyceroyl phosphate <=> 3-Phospho-D-glycerate. ATP + 3-Phospho-D-glycerate <=> ADP + 3-Phospho-D-glyceroyl phosphate (R01512, EC 2.7.2.3). Catalysed by phosphoglycerate kinase: pgk (CDPW8_1287).
8) 3-Phospho-D-glycerate <=> 2-Phospho-D-glycerate. 2-Phospho-D-glycerate <=> 3-Phospho-D-glycerate (R01518, EC 5.4.2.11). Catalysed by 2,3-bisphosphoglycerate-dependent phosphoglycerate mutase: gpmA (CDPW8_0389).
9) 2-Phospho-D-glycerate <=> Phosphoenolpyruvate. 2-Phospho-D-glycerate <=> Phosphoenolpyruvate + H2O (R00658, EC 4.2.1.11). Catalysed by enolase 1/2/3: eno (CDPW8_0884).
10) Phosphoenolpyruvate => Pyruvate. ATP + Pyruvate <=> ADP + Phosphoenolpyruvate (R00200, EC 2.7.1.40). Catalysed by pyruvate kinase: pyk (CDPW8_1542).

[Citrate cycle (TCA cycle, Krebs cycle) (module M00009, complete in this genome)]
1) Acetyl-CoA + Oxaloacetate <=> Citrate. Citrate + CoA <=> Acetyl-CoA + H2O + Oxaloacetate (R00351, EC 2.3.3.1). Catalysed by citrate synthase: gltA (CDPW8_0780).
2) Citrate => Isocitrate. Citrate <=> cis-Aconitate + H2O (R01325, EC 4.2.1.3). Catalysed by aconitate hydratase A / 2-methylisocitrate dehydratase: acn (CDPW8_1261). Then: Isocitrate <=> cis-Aconitate + H2O (R01900, EC 4.2.1.3). Catalysed by aconitate hydratase A / 2-methylisocitrate dehydratase: acn. Alternatively: Citrate <=> Isocitrate (R01324, EC 4.2.1.3). Catalysed by aconitate hydratase A / 2-methylisocitrate dehydratase: acn.
3) Isocitrate => 2-Oxoglutarate. Isocitrate + NADP+ <=> Oxalosuccinate + NADPH + H+ (R01899, EC 1.1.1.42). Catalysed by isocitrate dehydrogenase: icd (CDPW8_0631). Then: Oxalosuccinate <=> 2-Oxoglutarate + CO2 (R00268, EC 1.1.1.42). Catalysed by isocitrate dehydrogenase: icd. Alternatively: Isocitrate + NADP+ <=> 2-Oxoglutarate + CO2 + NADPH + H+ (R00267, EC 1.1.1.42). Catalysed by isocitrate dehydrogenase: icd.
4) 2-Oxoglutarate + Enzyme N6-(lipoyl)lysine => [Dihydrolipoyllysine-residue succinyltransferase] S-succinyldihydrolipoyllysine. 2-Oxoglutarate + Thiamin diphosphate <=> 3-Carboxy-1-hydroxypropyl-ThPP + CO2 (R00621, EC 1.2.4.2). Catalysed by multifunctional 2-oxoglutarate metabolism enzyme: sucA (CDPW8_0966). Then: 3-Carboxy-1-hydroxypropyl-ThPP + Enzyme N6-(lipoyl)lysine <=> [Dihydrolipoyllysine-residue succinyltransferase] S-succinyldihydrolipoyllysine + Thiamin diphosphate (R03316, EC 1.2.4.2). Catalysed by multifunctional 2-oxoglutarate metabolism enzyme: sucA. Alternatively: 2-Oxoglutarate + Enzyme N6-(lipoyl)lysine <=> [Dihydrolipoyllysine-residue succinyltransferase] S-succinyldihydrolipoyllysine + CO2 (R01700, EC 1.2.4.2). Catalysed by multifunctional 2-oxoglutarate metabolism enzyme: sucA.
5) [Dihydrolipoyllysine-residue succinyltransferase] S-succinyldihydrolipoyllysine => Succinyl-CoA + Enzyme N6-(dihydrolipoyl)lysine. Succinyl-CoA + Enzyme N6-(dihydrolipoyl)lysine <=> CoA + [Dihydrolipoyllysine-residue succinyltransferase] S-succinyldihydrolipoyllysine (R02570, EC 2.3.1.61). Catalysed by multifunctional 2-oxoglutarate metabolism enzyme: sucA.
6) Enzyme N6-(dihydrolipoyl)lysine => Enzyme N6-(lipoyl)lysine. Enzyme N6-(dihydrolipoyl)lysine + NAD+ <=> Enzyme N6-(lipoyl)lysine + NADH + H+ (R07618, EC 1.8.1.4). Catalysed by dihydrolipoyl dehydrogenase: lpd (CDPW8_0369).
7) Succinyl-CoA <=> Succinate. Succinyl-CoA + Acetate <=> Acetyl-CoA + Succinate (R10343, EC 2.8.3.18). Catalysed by succinyl-CoA:acetate CoA-transferase: cat1 (CDPW8_1873).
8) Succinate <=> Fumarate. Quinone + Succinate <=> Hydroquinone + Fumarate (R02164, EC 1.3.5.1). Catalysed by succinate dehydrogenase flavoprotein subunit: sdhA (CDPW8_0372); succinate dehydrogenase iron-sulfur subunit: sdhC (CDPW8_0373); succinate dehydrogenase cytochrome b subunit: sdhB (CDPW8_0371).
9) Fumarate <=> (S)-Malate. (S)-Malate <=> Fumarate + H2O (R01082, EC 4.2.1.2). Catalysed by fumarate hydratase, class II: fum (CDPW8_0904).
10) (S)-Malate => Oxaloacetate. (S)-Malate + NAD+ <=> Oxaloacetate + NADH + H+ (R00342, EC 1.1.1.37). Catalysed by malate dehydrogenase: mdh (CDPW8_1780). Alternatively: (S)-Malate + Quinone <=> Oxaloacetate + Hydroquinone (R00361, EC 1.1.5.4). Catalysed by malate dehydrogenase (quinone): mqo (CDPW8_1482).

[Serine biosynthesis, glycerate-3P => serine (module M00020, complete in this genome)]
1) 3-Phospho-D-glycerate => 3-Phosphonooxypyruvate. 3-Phospho-D-glycerate + NAD+ <=> 3-Phosphonooxypyruvate + NADH + H+ (R01513, EC 1.1.1.95). Catalysed by D-3-phosphoglycerate dehydrogenase / 2-oxoglutarate reductase: serA (CDPW8_1080).
2) 3-Phosphonooxypyruvate => O-Phospho-L-serine. O-Phospho-L-serine + 2-Oxoglutarate <=> 3-Phosphonooxypyruvate + L-Glutamate (R04173, EC 2.6.1.52). Catalysed by phosphoserine aminotransferase: serC (CDPW8_0779).
3) O-Phospho-L-serine => L-Serine. O-Phospho-L-serine + H2O <=> L-Serine + Orthophosphate (R00582, EC 3.1.3.3). Catalysed by phosphoserine phosphatase: serB (CDPW8_1835).

[Propanoyl-CoA metabolism, propanoyl-CoA => succinyl-CoA (module M00741, complete in this genome)]
1) Propanoyl-CoA => (S)-Methylmalonyl-CoA. ATP + Propanoyl-CoA + HCO3- <=> ADP + Orthophosphate + (S)-Methylmalonyl-CoA (R01859, EC 6.4.1.3). Catalysed by acetyl-CoA/propionyl-CoA/long-chain acyl-CoA carboxylase, biotin carboxylase, biotin carboxyl carrier protein: accBC (CDPW8_0649); propionyl-CoA/long-chain acyl-CoA carboxylase carboxyl transferase subunit: CDPW8_0658, pccB1 (CDPW8_0660); acyl-CoA carboxylase epsilon subunit: CDPW8_0657.
2) (S)-Methylmalonyl-CoA => (R)-Methylmalonyl-CoA. (R)-Methylmalonyl-CoA <=> (S)-Methylmalonyl-CoA (R02765, EC 5.1.99.1). Catalysed by methylmalonyl-CoA/ethylmalonyl-CoA epimerase: CDPW8_1030.
3) (R)-Methylmalonyl-CoA <=> Succinyl-CoA (R00833, EC 5.4.99.2). Catalysed by methylmalonyl-CoA mutase: sbm (CDPW8_1251), CDPW8_1252.

[Cysteine biosynthesis, serine => cysteine (module M00021, complete in this genome)]
1) L-Serine => O-Acetyl-L-serine. L-Serine + Acetyl-CoA <=> O-Acetyl-L-serine + CoA (R00586, EC 2.3.1.30). Catalysed by serine O-acetyltransferase: CDPW8_1863.
2) O-Acetyl-L-serine + Hydrogen sulfide => L-Cysteine. O-Acetyl-L-serine + Hydrogen sulfide <=> L-Cysteine + Acetate (R00897, EC 2.5.1.47). Catalysed by cysteine synthase: cysK (CDPW8_1862).

[Phosphate acetyltransferase-acetate kinase pathway, acetyl-CoA => acetate (module M00579, complete in this genome)]
1) Acetyl-CoA <=> Acetyl phosphate. Acetyl-CoA + Orthophosphate <=> CoA + Acetyl phosphate (R00230, EC 2.3.1.8). Catalysed by phosphate acetyltransferase: pta (CDPW8_2024).
2) Acetyl phosphate <=> Acetate. ATP + Acetate <=> ADP + Acetyl phosphate (R00315, EC 2.7.2.1). Catalysed by acetate kinase: ackA (CDPW8_2023).

[Reductive pentose phosphate cycle (Calvin cycle) (module M00165, partly present)]
1) CO2 + D-Ribulose 1,5-bisphosphate => 3-Phospho-D-glycerate. Reaction R00024. No gene is listed for this step.
2) 3-Phospho-D-glycerate <=> 3-Phospho-D-glyceroyl phosphate. Reaction R01512 (pgk), as in step 7 of module M00001.
3) 3-Phospho-D-glyceroyl phosphate <=> D-Glyceraldehyde 3-phosphate. Reaction R01061 (gapB, gapA), as in step 6 of module M00001.
4) D-Glyceraldehyde 3-phosphate <=> Glycerone phosphate. Reaction R01015 (tpi), as in step 5 of module M00001.
5) D-Glyceraldehyde 3-phosphate + Glycerone phosphate <=> D-Fructose 1,6-bisphosphate. Reaction R01068 (fda), as in step 4 of module M00001.
6) D-Fructose 1,6-bisphosphate => D-Fructose 6-phosphate. D-Fructose 1,6-bisphosphate + H2O <=> D-Fructose 6-phosphate + Orthophosphate (R00762, EC 3.1.3.11). Catalysed by fructose-1,6-bisphosphatase II: fbp (CDPW8_0905).
7) D-Fructose 6-phosphate + D-Glyceraldehyde 3-phosphate <=> D-Erythrose 4-phosphate + D-Xylulose 5-phosphate. Reaction R01067 (tkt), as in step 8 of module M00004.
8) D-Erythrose 4-phosphate + Glycerone phosphate => Sedoheptulose 1,7-bisphosphate. Sedoheptulose 1,7-bisphosphate <=> Glycerone phosphate + D-Erythrose 4-phosphate (R01829, EC 4.1.2.13). Catalysed by fructose-bisphosphate aldolase, class II: fda.
9) From the product of step 7: D-Erythrose 4-phosphate + D-Fructose 6-phosphate <=> Sedoheptulose 7-phosphate + D-Glyceraldehyde 3-phosphate. Reaction R08575 (tal), as in step 7 of module M00004.
10) From the product of step 8: Sedoheptulose 1,7-bisphosphate => Sedoheptulose 7-phosphate. Reaction R01845. No gene is listed for this step.
11) Sedoheptulose 7-phosphate + D-Glyceraldehyde 3-phosphate <=> D-Ribose 5-phosphate + D-Xylulose 5-phosphate. Reaction R01641 (tkt), as in step 6 of module M00004.
12) D-Ribose 5-phosphate <=> D-Ribulose 5-phosphate. Reaction R01056 (rpi), as in step 5 of module M00004.
13) From the product of step 11: D-Xylulose 5-phosphate <=> D-Ribulose 5-phosphate. Reaction R01529 (rpe), as in step 4 of module M00004.
14) D-Ribulose 5-phosphate => D-Ribulose 1,5-bisphosphate. Reaction R01523. No gene is listed for this step.

[Further reactions]
* Acetyl-CoA => Malonyl-CoA. ATP + Acetyl-CoA + HCO3- <=> ADP + Orthophosphate + Malonyl-CoA (R00742, EC 6.4.1.2). Catalysed by acetyl-CoA/propionyl-CoA/long-chain acyl-CoA carboxylase, biotin carboxylase, biotin carboxyl carrier protein: accBC.
* Phosphoenolpyruvate => Oxaloacetate. Orthophosphate + Oxaloacetate <=> H2O + Phosphoenolpyruvate + CO2 (R00345, EC 4.1.1.31). Catalysed by phosphoenolpyruvate carboxylase: ppc (CDPW8_1100).
* (2S)-Ethylmalonyl-CoA <=> (2R)-Ethylmalonyl-CoA (R09979, EC 5.1.99.1). Catalysed by methylmalonyl-CoA/ethylmalonyl-CoA epimerase: CDPW8_1030.
* Pyruvate => Oxaloacetate. ATP + Pyruvate + HCO3- <=> ADP + Orthophosphate + Oxaloacetate (R00344, EC 6.4.1.1). Catalysed by pyruvate carboxylase: pyc (CDPW8_0646).
* Hydrogen peroxide => Oxygen. 2 Hydrogen peroxide <=> Oxygen + 2 H2O (R00009, EC 1.11.1.6). Catalysed by catalase: katA (CDPW8_0295).
* Glycine => L-Serine. 5,10-Methylenetetrahydrofolate + Glycine + H2O <=> Tetrahydrofolate + L-Serine (R00945, EC 2.1.2.1). Catalysed by glycine hydroxymethyltransferase: glyA (CDPW8_0898).
* Glycine => Ammonia. Glycine + Tetrahydrofolate + NAD+ <=> 5,10-Methylenetetrahydrofolate + Ammonia + CO2 + NADH + H+ (R01221, EC 1.4.1.27). Catalysed by dihydrolipoyl dehydrogenase: lpd.
* Formate + Tetrahydrofolate => 10-Formyltetrahydrofolate. Tetrahydrofolate + Formate + ATP <=> ADP + Orthophosphate + 10-Formyltetrahydrofolate (R00943, EC 6.3.4.3). Catalysed by formate--tetrahydrofolate ligase: fhs (CDPW8_1232).
* 10-Formyltetrahydrofolate => 5,10-Methenyltetrahydrofolate. 5,10-Methenyltetrahydrofolate + H2O <=> 10-Formyltetrahydrofolate + H+ (R01655, EC 3.5.4.9). Catalysed by methylenetetrahydrofolate dehydrogenase (NADP+) / methenyltetrahydrofolate cyclohydrolase: folD (CDPW8_0619).
* 5,10-Methenyltetrahydrofolate => 5,10-Methylenetetrahydrofolate. 5,10-Methylenetetrahydrofolate + NADP+ <=> 5,10-Methenyltetrahydrofolate + NADPH (R01220, EC 1.5.1.5). Catalysed by methylenetetrahydrofolate dehydrogenase (NADP+) / methenyltetrahydrofolate cyclohydrolase: folD.
* 5,10-Methylenetetrahydrofolate => 5-Methyltetrahydrofolate. 5-Methyltetrahydrofolate + NAD+ <=> 5,10-Methylenetetrahydrofolate + NADH + H+ (R07168, EC 1.5.1.54). Catalysed by methylenetetrahydrofolate reductase (NADH): metF (CDPW8_1601).
* Dihydrolipoylprotein => Lipoylprotein. Dihydrolipoylprotein + NAD+ <=> Lipoylprotein + NADH + H+ (R03815, EC 1.8.1.4). Catalysed by dihydrolipoyl dehydrogenase: lpd.
* D-Ribose 5-phosphate <=> 5-Phospho-alpha-D-ribose 1-diphosphate. ATP + D-Ribose 5-phosphate <=> AMP + 5-Phospho-alpha-D-ribose 1-diphosphate (R01049, EC 2.7.6.1). Catalysed by ribose-phosphate pyrophosphokinase: prsA (CDPW8_0870).
* (Z)-But-2-ene-1,2,3-tricarboxylate <=> (2S,3R)-3-Hydroxybutane-1,2,3-tricarboxylate. (2S,3R)-3-Hydroxybutane-1,2,3-tricarboxylate <=> (Z)-But-2-ene-1,2,3-tricarboxylate + H2O (R04425, EC 4.2.1.99). Catalysed by aconitate hydratase A / 2-methylisocitrate dehydratase: acn.
* Pyruvate => Acetyl-CoA. Pyruvate + CoA + NAD+ <=> Acetyl-CoA + CO2 + NADH + H+ (R00209, EC 1.2.1.104). Catalysed by pyruvate dehydrogenase E1 component: aceE (CDPW8_1679); dihydrolipoyl dehydrogenase: lpd; pyruvate dehydrogenase E2 component (dihydrolipoyllysine-residue acetyltransferase): sucB (CDPW8_1628).
* 2-Oxoglutarate => Succinyl-CoA. 2-Oxoglutarate + CoA + NAD+ <=> Succinyl-CoA + CO2 + NADH + H+ (R08549, EC 1.2.1.105). Catalysed by dihydrolipoyl dehydrogenase: lpd; multifunctional 2-oxoglutarate metabolism enzyme: sucA.
* alpha-D-Glucose 6-phosphate <=> beta-D-Fructose 6-phosphate (R02740, EC 5.3.1.9). Catalysed by glucose-6-phosphate isomerase: pgi.
* L-Serine => Ammonia + Pyruvate. L-Serine <=> Pyruvate + Ammonia (R00220, EC 4.3.1.17, 4.3.1.19). Catalysed by L-serine dehydratase: sdaA (CDPW8_0478), sdaB (CDPW8_1335); threonine dehydratase: ilvA (CDPW8_1568).
* D-Gluconic acid => 6-Phospho-D-gluconate. ATP + D-Gluconic acid <=> ADP + 6-Phospho-D-gluconate (R01737, EC 2.7.1.12). Catalysed by gluconokinase: gntK (CDPW8_0270).

[Modules complete in this genome]
* Serine biosynthesis, glycerate-3P => serine (M00020)
* Cysteine biosynthesis, serine => cysteine (M00021)
* Citrate cycle, first carbon oxidation, oxaloacetate => 2-oxoglutarate (M00010)
* Citrate cycle, second carbon oxidation, 2-oxoglutarate => oxaloacetate (M00011)
* Glycolysis, core module involving three-carbon compounds (M00002)
* Pentose phosphate pathway (Pentose phosphate cycle) (M00004)
* PRPP biosynthesis, ribose-5P => PRPP (M00005)
* Pentose phosphate pathway, oxidative phase, glucose-6P => ribulose-5P (M00006)
* Glycolysis (Embden-Meyerhof pathway), glucose => pyruvate (M00001)
* Pentose phosphate pathway, non-oxidative phase, fructose-6P => ribose-5P (M00007)
* Citrate cycle (TCA cycle, Krebs cycle) (M00009)
* Propanoyl-CoA metabolism, propanoyl-CoA => succinyl-CoA (M00741)
* Phosphate acetyltransferase-acetate kinase pathway, acetyl-CoA => acetate (M00579)
* CAM (Crassulacean acid metabolism), dark (M00168)
* Pyruvate oxidation, pyruvate => acetyl-CoA (M00307)
